Butanoate metabolism in an organism or community that the file does not name
Subsystem of ML_bin_33_pep (JianfengLiu1/Biohydrogen_GEMs_iMeta), a genome-scale metabolic model of an organism or community that the file does not name. It holds 7 reactions and 4 genes.
The model file names no subsystems; reactions are grouped by the subsystem or pathway that their identifiers have in BiGG, VMH, KEGG or MetaCyc, so a group may be only a fragment of its pathway.

- Acetaldehyde + Acetyl-CoA + H+ + NADH <-> S-acetoin + CoA + NAD+ in the cytosol. AAAN, no gene assigned.
- Diacetyl + NADH + H+ -> R Acetoin + NAD+ in the cytosol. ACTD_1, encoded by ML_bin_33_GM000388.
- (R)-3-Hydroxybutanoate + NAD+ <-> Acetoacetate + H+ + NADH in the cytosol. 3-HYDROXYBUTYRATE-DEHYDROGENASE-RXN (EC 1.1.1.30), encoded by ML_bin_33_GM000605. Rhea 20521, 20522; KEGG R01361; MetaNetX MNXR96232.
- ATP + Butyrate (n-C4:0) <-> ADP + Butanoyl phosphate in the cytosol. Butyrate kinase (EC 2.7.2.7), encoded by ML_bin_33_GM000596. MetaNetX MNXR96349.
- Butanoyl-CoA + Phosphate <-> Butanoyl phosphate + CoA in the cytosol. Phosphate butyryltransferase (EC 2.3.1.19), encoded by ML_bin_33_GM000594. Rhea 20892, 20893; KEGG R01174; MetaNetX MNXR102390.
- CO2 + H2O <-> H+ + Bicarbonate in the cytosol. HCO3 equilibration reaction (EC 4.2.1.1), spontaneous (no gene). Rhea 10748, 10749; KEGG R00132, R10092; MetaNetX MNXR100482.
- Diacetyl + NADH + H+ -> S-acetoin + NAD+ in the cytosol. SAOR, encoded by ML_bin_33_GM000388.